A KEGG organism pathway
Organism: Methanothermobacter sp. CaT2 (Prokaryotes > Archaea > Methanobacteriota > Methanothermobacter)
Derived from the reference map by orthology, which does not show that the pathway is active here.

## Genes
* MTCT_0796: peptide chain release factor subunit 1 [K03265]
* MTCT_1499: protein pelota [K06965]

Name of this pathway: mRNA surveillance pathway - Methanothermobacter sp. CaT2
KEGG pathway metc03015
Class: Genetic Information Processing > Translation

The mRNA surveillance pathway is a quality control mechanism that detects and degrades abnormal mRNAs. These pathways include nonsense-mediated mRNA decay (NMD), nonstop mRNA decay (NSD), and no-go decay (NGD). NMD is a mechanism that eliminates mRNAs containing premature translation-termination codons (PTCs). In vertebrates, PTCs trigger efficient NMD when located upstream of an exon junction complex (EJC). Upf3, together with Upf1 and Upf2, may signal the presence of the PTC to the 5'end of the transcript, resulting in decapping and rapid exonucleolytic digestion of the mRNA. In the NSD pathway, which targets mRNAs lacking termination codons, the ribosome is believed to translate through the 3' untranslated region and stall at the end of the poly(A) tail. NSD involves an eRF3-like protein, Ski7p, which is hypothesized to bind the empty A site of the ribosome and recruit the exosome to degrade the mRNA from the 3' end. NGD targets mRNAs with stalls in translation elongation for endonucleolytic cleavage in a process involving the Dom34 and Hbs1 proteins.
